Reactions with no subsystem in an organism or community that the file does not name (part 1 of 4)
Subsystem of unknown_taxon_SEED_model (freiburgermsu/CommScores), a genome-scale metabolic model of an organism or community that the file does not name. It holds 384 reactions and 506 genes.

1. FACOAL160(ISO) (rxn05250_c0), EC 6.2.1.3
   ATP + CoA + fa6 => PPi + AMP + fa6coa  (cytosol)
   Genes: PAg3_S12_assembly.RAST.CDS.272 or PAg3_S12_assembly.RAST.CDS.272_mRNA

2. isohexadecanoyl-glycerol-3-phosphate O-acyltransferase (rxn10210_c0), EC 2.3.1.15
   Glycerol-3-phosphate + fa6coa => CoA + 1-isohexadecanoyl-sn-glycerol 3-phosphate  (cytosol)
   Genes: PAg3_S12_assembly.RAST.CDS.874 or PAg3_S12_assembly.RAST.CDS.874_mRNA

3. Acyl carrier protein acetyltransferase (rxn05457_c0)
   CoA + Myristoyl-ACP <=> Myristoyl-CoA + ACP  (cytosol)
   Genes: PAg3_S12_assembly.RAST.CDS.2216 or PAg3_S12_assembly.RAST.CDS.2216_mRNA or PAg3_S12_assembly.RAST.CDS.3450 or PAg3_S12_assembly.RAST.CDS.3450_mRNA

4. myristoyl CoA hydrolase (rxn08441_c0), EC 3.1.2.2
   H2O + Myristoyl-CoA => CoA + H+ + Myristic acid  (cytosol)
   Genes: PAg3_S12_assembly.RAST.CDS.3140 or PAg3_S12_assembly.RAST.CDS.3140_mRNA

5. Lysophospholipase L2 (2-acylglycerophosphoethanolamine, n-C14:0) (rxn08839_c0), EC 3.1.1.5
   H2O + 2-Acyl-sn-glycero-3-phosphoethanolamine tetradecanoyl <=> H+ + Glycerophosphoethanolamine + Myristic acid  (cytosol)
   Genes: PAg3_S12_assembly.RAST.CDS.1636 or (PAg3_S12_assembly.RAST.CDS.3600 or PAg3_S12_assembly.RAST.CDS.3600_mRNA)

6. Lysophospholipase L1 (2-acylglycerophosphoethanolamine, n-C16:1) (periplasm) (rxn08807_c0), EC 3.1.1.5
   H2O + 1-Acyl-sn-glycero-3-phosphoethanolamine hexadec-9-enoyl <=> H+ + Glycerophosphoethanolamine + hexadecenoate  (cytosol)
   Genes: PAg3_S12_assembly.RAST.CDS.1636 or (PAg3_S12_assembly.RAST.CDS.3600 or PAg3_S12_assembly.RAST.CDS.3600_mRNA)

7. Lysophospholipase L2 (2-acylglycerophosphoethanolamine, n-C12:0) (rxn08838_c0), EC 3.1.1.5
   H2O + 2-Acyl-sn-glycero-3-phosphoethanolamine dodecanoyl <=> H+ + Glycerophosphoethanolamine + ddca  (cytosol)
   Genes: PAg3_S12_assembly.RAST.CDS.1636 or (PAg3_S12_assembly.RAST.CDS.3600 or PAg3_S12_assembly.RAST.CDS.3600_mRNA)

8. Lysophospholipase L1 (2-acylglycerophosphoethanolamine, n-C18:1) (periplasm) (rxn08809_c0), EC 3.1.1.5
   H2O + L-2-Lysophosphatidylethanolamine <=> H+ + Glycerophosphoethanolamine + octadecenoate  (cytosol)
   Genes: PAg3_S12_assembly.RAST.CDS.1636 or (PAg3_S12_assembly.RAST.CDS.3600 or PAg3_S12_assembly.RAST.CDS.3600_mRNA)

9. Lysophospholipase L2 (2-acylglycerophosphoethanolamine, n-C16:0) (rxn08841_c0), EC 3.1.1.5
   H2O + 2-Acyl-sn-glycero-3-phosphoethanolamine (n-C16:0) <=> H+ + Palmitate + Glycerophosphoethanolamine  (cytosol)
   Genes: PAg3_S12_assembly.RAST.CDS.1636 or (PAg3_S12_assembly.RAST.CDS.3600 or PAg3_S12_assembly.RAST.CDS.3600_mRNA)

10. Lysophospholipase L1 (2-acylglycerophosphotidate, n-C16:0) (periplasm) (rxn08799_c0), EC 3.1.1.5
   H2O + 1-hexadecanoyl-sn-glycerol 3-phosphate <=> 2 H+ + Glycerol-3-phosphate + Palmitate  (cytosol)
   Genes: PAg3_S12_assembly.RAST.CDS.1636 or (PAg3_S12_assembly.RAST.CDS.3600 or PAg3_S12_assembly.RAST.CDS.3600_mRNA)

11. isopentadecanoyl-CDPdiacylglycerol:sn-glycerol-3-phosphate 3-phosphatidyltransferase (rxn10262_c0), EC 2.7.8.5
   Glycerol-3-phosphate + CDP-1,2-diisopentadecanoylglycerol <=> CMP + Diisopentadecanoylphosphatidylglycerophosphate  (cytosol)
   Genes: PAg3_S12_assembly.RAST.CDS.2139 or PAg3_S12_assembly.RAST.CDS.2139_mRNA

12. isopentadecanoyl-Phosphatidylglycerophosphate phosphohydrolase (rxn10268_c0), EC 3.1.3.27
   H2O + Diisopentadecanoylphosphatidylglycerophosphate => Phosphate + H+ + Diisopentadecanoylphosphatidylglycerol  (cytosol)
   Genes: (PAg3_S12_assembly.RAST.CDS.3175 or PAg3_S12_assembly.RAST.CDS.3175_mRNA) or (PAg3_S12_assembly.RAST.CDS.357 or PAg3_S12_assembly.RAST.CDS.357_mRNA)

13. anteisopentadecanoyl-glycerol-3-phosphate O-acyltransferase (rxn10209_c0), EC 2.3.1.15
   Glycerol-3-phosphate + fa4coa => CoA + 1-anteisopentadecanoyl-sn-glycerol 3-phosphate  (cytosol)
   Genes: PAg3_S12_assembly.RAST.CDS.874 or PAg3_S12_assembly.RAST.CDS.874_mRNA

14. isoheptadecanoyl-glycerol-3-phosphate O-acyltransferase (rxn10205_c0), EC 2.3.1.15
   Glycerol-3-phosphate + fa11coa => CoA + 1-isoheptadecanoyl-sn-glycerol 3-phosphate  (cytosol)
   Genes: PAg3_S12_assembly.RAST.CDS.874 or PAg3_S12_assembly.RAST.CDS.874_mRNA

15. Lysophospholipase L2 (2-acylglycerophosphotidate, n-C12:0) (rxn08817_c0), EC 3.1.1.5
   H2O + 2-dodecanoyl-sn-glycerol 3-phosphate <=> 2 H+ + Glycerol-3-phosphate + ddca  (cytosol)
   Genes: PAg3_S12_assembly.RAST.CDS.1636 or (PAg3_S12_assembly.RAST.CDS.3600 or PAg3_S12_assembly.RAST.CDS.3600_mRNA)

16. Lysophospholipase L1 (2-acylglycerophosphotidate, n-C12:0) (periplasm) (rxn08796_c0), EC 3.1.1.5
   H2O + 1-dodecanoyl-sn-glycerol 3-phosphate <=> H+ + Glycerol-3-phosphate + ddca  (cytosol)
   Genes: PAg3_S12_assembly.RAST.CDS.1636 or (PAg3_S12_assembly.RAST.CDS.3600 or PAg3_S12_assembly.RAST.CDS.3600_mRNA)

17. Lysophospholipase L2 (2-acylglycerophosphotidate, n-C18:1) (rxn08823_c0), EC 3.1.1.5
   H2O + 2-octadec-11-enoyl-sn-glycerol 3-phosphate <=> 2 H+ + Glycerol-3-phosphate + octadecenoate  (cytosol)
   Genes: PAg3_S12_assembly.RAST.CDS.1636 or (PAg3_S12_assembly.RAST.CDS.3600 or PAg3_S12_assembly.RAST.CDS.3600_mRNA)

18. Lysophospholipase L1 (2-acylglycerophosphotidate, n-C18:1) (periplasm) (rxn08802_c0), EC 3.1.1.5
   H2O + 1-octadec-11-enoyl-sn-glycerol 3-phosphate <=> 2 H+ + Glycerol-3-phosphate + octadecenoate  (cytosol)
   Genes: PAg3_S12_assembly.RAST.CDS.1636 or (PAg3_S12_assembly.RAST.CDS.3600 or PAg3_S12_assembly.RAST.CDS.3600_mRNA)

19. anteisopentadecanoyl-CDPdiacylglycerol:sn-glycerol-3-phosphate 3-phosphatidyltransferase (rxn10263_c0), EC 2.7.8.5
   Glycerol-3-phosphate + CDP-1,2-dianteisopentadecanoylglycerol <=> CMP + Dianteisopentadecanoylphosphatidylglycerophosphate  (cytosol)
   Genes: PAg3_S12_assembly.RAST.CDS.2139 or PAg3_S12_assembly.RAST.CDS.2139_mRNA

20. anteisopentadecanoyl-Phosphatidylglycerophosphate phosphohydrolase (rxn10269_c0), EC 3.1.3.27
   H2O + Dianteisopentadecanoylphosphatidylglycerophosphate => Phosphate + H+ + Dianteisopentadecanoylphosphatidylglycerol  (cytosol)
   Genes: (PAg3_S12_assembly.RAST.CDS.3175 or PAg3_S12_assembly.RAST.CDS.3175_mRNA) or (PAg3_S12_assembly.RAST.CDS.357 or PAg3_S12_assembly.RAST.CDS.357_mRNA)

21. glycerol-3-phosphate acyltransferase (C18:0) (rxn08551_c0), EC 2.3.1.15
   H+ + Glycerol-3-phosphate + Octadecanoyl-ACP => ACP + 1-octadecanoyl-sn-glycerol 3-phosphate  (cytosol)
   Genes: PAg3_S12_assembly.RAST.CDS.874 or PAg3_S12_assembly.RAST.CDS.874_mRNA

22. acyl-[acyl-carrier-protein] synthetase  (n-C16:1) (rxn08017_c0), EC 6.2.1.20
   ATP + ACP + hexadecenoate => PPi + AMP + 2 H+ + Hexadecenoyl-ACP  (cytosol)
   Genes: PAg3_S12_assembly.RAST.CDS.1063 or (PAg3_S12_assembly.RAST.CDS.1063 and (PAg3_S12_assembly.RAST.CDS.2154 or PAg3_S12_assembly.RAST.CDS.2154_mRNA or PAg3_S12_assembly.RAST.CDS.2155 or PAg3_S12_assembly.RAST.CDS.2155_mRNA or PAg3_S12_assembly.RAST.CDS.2218 or PAg3_S12_assembly.RAST.CDS.2218_mRNA))

23. glycerol-3-phosphate acyltransferase (C16:1) (rxn08550_c0), EC 2.3.1.15
   2 H+ + Glycerol-3-phosphate + Hexadecenoyl-ACP => ACP + 1-hexadec-9-enoyl-sn-glycerol 3-phosphate  (cytosol)
   Genes: PAg3_S12_assembly.RAST.CDS.874 or PAg3_S12_assembly.RAST.CDS.874_mRNA

24. palmitate acyl carrier protein ligase (rxn08016_c0), EC 6.2.1.20
   ATP + Palmitate + ACP => PPi + AMP + 2 H+ + Palmitoyl-ACP  (cytosol)
   Genes: PAg3_S12_assembly.RAST.CDS.1063 or PAg3_S12_assembly.RAST.CDS.1063

25. glycerol-3-phosphate acyltransferase (C16:0) (rxn08549_c0), EC 2.3.1.15
   2 H+ + Glycerol-3-phosphate + Palmitoyl-ACP => ACP + 1-hexadecanoyl-sn-glycerol 3-phosphate  (cytosol)
   Genes: (PAg3_S12_assembly.RAST.CDS.874 or PAg3_S12_assembly.RAST.CDS.874_mRNA) or (PAg3_S12_assembly.RAST.CDS.2154 or PAg3_S12_assembly.RAST.CDS.2154_mRNA or PAg3_S12_assembly.RAST.CDS.2155 or PAg3_S12_assembly.RAST.CDS.2155_mRNA or PAg3_S12_assembly.RAST.CDS.2218 or PAg3_S12_assembly.RAST.CDS.2218_mRNA)

26. acyl-[acyl-carrier-protein] synthetase  (n-C8:0) (rxn08022_c0), EC 6.2.1.20, 6.2.1.47
   ATP + octanoate + ACP => PPi + AMP + H+ + Octanoyl-ACP  (cytosol)
   Genes: PAg3_S12_assembly.RAST.CDS.1063 or PAg3_S12_assembly.RAST.CDS.1063

27. laurate acyl carrier protein ligase (rxn08020_c0), EC 6.2.1.20
   ATP + ddca + ACP => PPi + AMP + H+ + Dodecanoyl-ACP  (cytosol)
   Genes: PAg3_S12_assembly.RAST.CDS.1063 and (PAg3_S12_assembly.RAST.CDS.2154 or PAg3_S12_assembly.RAST.CDS.2154_mRNA or PAg3_S12_assembly.RAST.CDS.2155 or PAg3_S12_assembly.RAST.CDS.2155_mRNA or PAg3_S12_assembly.RAST.CDS.2218 or PAg3_S12_assembly.RAST.CDS.2218_mRNA) and PAg3_S12_assembly.RAST.CDS.1063

28. glycerol-3-phosphate acyltransferase (C12:0) (rxn08546_c0), EC 2.3.1.15
   Glycerol-3-phosphate + Dodecanoyl-ACP => ACP + 1-dodecanoyl-sn-glycerol 3-phosphate  (cytosol)
   Genes: (PAg3_S12_assembly.RAST.CDS.2154 or PAg3_S12_assembly.RAST.CDS.2154_mRNA or PAg3_S12_assembly.RAST.CDS.2155 or PAg3_S12_assembly.RAST.CDS.2155_mRNA or PAg3_S12_assembly.RAST.CDS.2218 or PAg3_S12_assembly.RAST.CDS.2218_mRNA) and (PAg3_S12_assembly.RAST.CDS.874 or PAg3_S12_assembly.RAST.CDS.874_mRNA)

29. acyl-[acyl-carrier-protein] synthetase  (n-C14:1) (rxn08015_c0), EC 6.2.1.20
   ATP + ACP + tetradecenoate => PPi + AMP + 2 H+ + Tetradecenoyl-ACP  (cytosol)
   Genes: PAg3_S12_assembly.RAST.CDS.2154 or PAg3_S12_assembly.RAST.CDS.2154_mRNA or PAg3_S12_assembly.RAST.CDS.2155 or PAg3_S12_assembly.RAST.CDS.2155_mRNA or PAg3_S12_assembly.RAST.CDS.2218 or PAg3_S12_assembly.RAST.CDS.2218_mRNA

30. glycerol-3-phosphate acyltransferase (C14:1) (rxn08548_c0), EC 2.3.1.15
   2 H+ + Glycerol-3-phosphate + Tetradecenoyl-ACP => ACP + 1-tetradec-7-enoyl-sn-glycerol 3-phosphate  (cytosol)
   Genes: (PAg3_S12_assembly.RAST.CDS.874 or PAg3_S12_assembly.RAST.CDS.874_mRNA) or (PAg3_S12_assembly.RAST.CDS.2154 or PAg3_S12_assembly.RAST.CDS.2154_mRNA or PAg3_S12_assembly.RAST.CDS.2155 or PAg3_S12_assembly.RAST.CDS.2155_mRNA or PAg3_S12_assembly.RAST.CDS.2218 or PAg3_S12_assembly.RAST.CDS.2218_mRNA)

31. GramNegativeBiomass (bio1)
   0.0121667 DNA + 0.544167 Protein + 0.191167 mRNA + 0.00160004 CoA + 0.00160004 ACP + 0.00160004 NAD + 0.00160004 NADP + 0.00160004 K+ + 0.00160004 Mg + 0.00160004 fe3 + 0.00160004 Ca2+ + 0.00160004 Cl- + 0.00160004 Co2+ + 0.00160004 Cu2+ + 0.00160004 FAD + 0.00160004 Fe2+ + 0.00160004 Mn2+ + 0.00160004 Sulfate + 0.00160004 Zn2+ + 0.00160004 Pyridoxal phosphate + 0.00160004 Riboflavin + 0.00160004 S-Adenosyl-L-methionine + 0.00160004 10-Formyltetrahydrofolate + 0.00160004 Tetrahydrofolate + 0.00160004 5-Methyltetrahydrofolate + 0.00160004 GSH + 0.00160004 Heme + 0.00160004 Siroheme + 0.00160004 Spermidine + 0.00160004 Putrescine + 0.00160004 TPP + 0.00160004 Ubiquinone-8 + 0.00160004 2-Demethylmenaquinone 8 + 0.00160004 Menaquinone 8 + 0.00160004 Calomide + 0.0248035 Stearoylcardiolipin (B. subtilis) + 0.0248035 Phosphatidylglycerol dioctadecanoyl + 0.0248035 phosphatidylethanolamine dioctadecanoyl + 0.0320793 Lauroyl-KDO2-lipid IV(A) + 0.0320793 Bactoprenyl diphosphate + 0.0320793 Peptidoglycan polymer (n subunits) + 40 ATP + 40 H2O => 0.00160004 apo-ACP + 39.9984 Phosphate + 0.00160004 Dimethylbenzimidazole + 0.00160004 Cobinamide + 0.0320793 Peptidoglycan polymer (n-1 subunits) + 40 ADP + 40 H+ + Biomass  (cytosol)

32. Peptidoglycan subunit synthesis (rxn10199_c0)
   Undecaprenyl-diphospho-N-acetylmuramoyl--N-acetylglucosamine-L-ala-D-glu-meso-2-6-diaminopimeloyl-D-ala-D-ala + Peptidoglycan polymer (n-1 subunits) <=> Bactoprenyl diphosphate + Peptidoglycan polymer (n subunits)  (cytosol)
   Genes: PAg3_S12_assembly.RAST.CDS.1333 or PAg3_S12_assembly.RAST.CDS.3481

33. Lysophospholipase L1 (2-acylglycerophosphotidate, n-C14:1) (periplasm) (rxn08798_c0), EC 3.1.1.5
   H2O + 1-tetradec-7-enoyl-sn-glycerol 3-phosphate => 2 H+ + Glycerol-3-phosphate + tetradecenoate  (cytosol)
   Genes: PAg3_S12_assembly.RAST.CDS.1636 or (PAg3_S12_assembly.RAST.CDS.3600 or PAg3_S12_assembly.RAST.CDS.3600_mRNA)

34. Phosphatidylglycerol synthase (n-C16:0) (rxn09111_c0), EC 2.7.8.5
   Glycerol-3-phosphate + CDP-1,2-dihexadecanoylglycerol <=> CMP + Phosphatidylglycerophosphate dihexadecanoyl  (cytosol)
   Genes: PAg3_S12_assembly.RAST.CDS.2139 or PAg3_S12_assembly.RAST.CDS.2139_mRNA

35. phosphatidylglycerol phosphate phosphatase (n-C16:0) (rxn09104_c0), EC 3.1.3.27
   H2O + Phosphatidylglycerophosphate dihexadecanoyl => Phosphate + H+ + Phosphatidylglycerol dihexadecanoyl  (cytosol)
   Genes: (PAg3_S12_assembly.RAST.CDS.3175 or PAg3_S12_assembly.RAST.CDS.3175_mRNA) or (PAg3_S12_assembly.RAST.CDS.357 or PAg3_S12_assembly.RAST.CDS.357_mRNA)

36. apolipoprotein N-acyltransferase (phosphatidylglycerol, periplasm) (rxn08120_c0)
   applipoprotein + Phosphatidylglycerol dihexadecanoyl <=> H+ + Lipoprotein + 2-Acyl-sn-glycero-3-phosphoglycerol hexadecanoyl  (cytosol)
   Genes: PAg3_S12_assembly.RAST.CDS.3011

37. apolipoprotein N-acyltransferase (phosphatidylethanolamine, periplasm) (rxn08119_c0)
   applipoprotein + phosphatidylethanolamine dihexadecanoyl <=> H+ + Lipoprotein + 2-Acyl-sn-glycero-3-phosphoethanolamine (n-C16:0)  (cytosol)
   Genes: PAg3_S12_assembly.RAST.CDS.3011

38. 2-acyl-glycerophospho-ethanolamine acyltransferase (n-C16:0) (rxn07949_c0), EC 2.3.1.40
   ATP + Palmitate + 2-Acyl-sn-glycero-3-phosphoethanolamine (n-C16:0) => PPi + AMP + H+ + phosphatidylethanolamine dihexadecanoyl  (cytosol)
   Genes: PAg3_S12_assembly.RAST.CDS.1063 or PAg3_S12_assembly.RAST.CDS.1063

39. 2-acyl-glycerophospho-glycerol acyltransferase (n-C16:0) (rxn07963_c0), EC 2.3.1.40
   ATP + Palmitate + 2-Acyl-sn-glycero-3-phosphoglycerol hexadecanoyl => PPi + AMP + H+ + Phosphatidylglycerol dihexadecanoyl  (cytosol)
   Genes: PAg3_S12_assembly.RAST.CDS.1063 or PAg3_S12_assembly.RAST.CDS.1063

40. Lysophospholipase L2 (2-acylglycerophosphoglycerol, n-C16:0) (rxn08848_c0), EC 3.1.1.5
   H2O + 2-Acyl-sn-glycero-3-phosphoglycerol hexadecanoyl <=> H+ + Palmitate + Glycerophosphoglycerol  (cytosol)
   Genes: PAg3_S12_assembly.RAST.CDS.1636 or (PAg3_S12_assembly.RAST.CDS.3600 or PAg3_S12_assembly.RAST.CDS.3600_mRNA)

41. Lysophospholipase L2 (2-acylglycerophosphotidate, n-C16:0) (rxn08820_c0), EC 3.1.1.5
   H2O + 2-hexadecanoyl-sn-glycerol 3-phosphate <=> 2 H+ + Glycerol-3-phosphate + Palmitate  (cytosol)
   Genes: PAg3_S12_assembly.RAST.CDS.1636 or (PAg3_S12_assembly.RAST.CDS.3600 or PAg3_S12_assembly.RAST.CDS.3600_mRNA)

42. Phosphatidylglycerol synthase (n-C18:1) (rxn09114_c0), EC 2.7.8.5
   Glycerol-3-phosphate + CDP-1,2-dioctadec-11-enoylglycerol <=> CMP + Phosphatidylglycerophosphate dioctadec-11-enoyl  (cytosol)
   Genes: PAg3_S12_assembly.RAST.CDS.2139 or PAg3_S12_assembly.RAST.CDS.2139_mRNA

43. phosphatidylglycerol phosphate phosphatase (n-C18:1) (rxn09107_c0), EC 3.1.3.27
   H2O + Phosphatidylglycerophosphate dioctadec-11-enoyl => Phosphate + H+ + Phosphatidylglycerol dioctadec-11-enoyl  (cytosol)
   Genes: (PAg3_S12_assembly.RAST.CDS.3175 or PAg3_S12_assembly.RAST.CDS.3175_mRNA) or (PAg3_S12_assembly.RAST.CDS.357 or PAg3_S12_assembly.RAST.CDS.357_mRNA)

44. Lysophospholipase L2 (2-acylglycerophosphotidate, n-C18:0) (rxn08822_c0), EC 3.1.1.5
   H2O + 2-octadecanoyl-sn-glycerol 3-phosphate <=> 2 H+ + Glycerol-3-phosphate + ocdca  (cytosol)
   Genes: PAg3_S12_assembly.RAST.CDS.1636 or (PAg3_S12_assembly.RAST.CDS.3600 or PAg3_S12_assembly.RAST.CDS.3600_mRNA)

45. isopentadecanoyl-glycerol-3-phosphate O-acyltransferase (rxn10208_c0), EC 2.3.1.15
   Glycerol-3-phosphate + fa3coa => CoA + 1-isopentadecanoyl-sn-glycerol 3-phosphate  (cytosol)
   Genes: PAg3_S12_assembly.RAST.CDS.874 or PAg3_S12_assembly.RAST.CDS.874_mRNA

46. Lysophospholipase L1 (2-acylglycerophosphotidate, n-C18:0) (periplasm) (rxn08801_c0), EC 3.1.1.5
   H2O + 1-octadecanoyl-sn-glycerol 3-phosphate <=> H+ + Glycerol-3-phosphate + ocdca  (cytosol)
   Genes: PAg3_S12_assembly.RAST.CDS.1636 or (PAg3_S12_assembly.RAST.CDS.3600 or PAg3_S12_assembly.RAST.CDS.3600_mRNA)

47. isohexadecanoyl-CDPdiacylglycerol:sn-glycerol-3-phosphate 3-phosphatidyltransferase (rxn10264_c0), EC 2.7.8.5
   Glycerol-3-phosphate + CDP-1,2-diisohexadecanoylglycerol <=> CMP + Diisohexadecanoylphosphatidylglycerophosphate  (cytosol)
   Genes: PAg3_S12_assembly.RAST.CDS.2139 or PAg3_S12_assembly.RAST.CDS.2139_mRNA

48. isohexadecanoyl-Phosphatidylglycerophosphate phosphohydrolase (rxn10270_c0), EC 3.1.3.27
   H2O + Diisohexadecanoylphosphatidylglycerophosphate => Phosphate + H+ + Diisohexadecanoylphosphatidylglycerol  (cytosol)
   Genes: (PAg3_S12_assembly.RAST.CDS.3175 or PAg3_S12_assembly.RAST.CDS.3175_mRNA) or (PAg3_S12_assembly.RAST.CDS.357 or PAg3_S12_assembly.RAST.CDS.357_mRNA)

49. Lysophospholipase L2 (2-acylglycerophosphotidate, n-C16:1) (rxn08821_c0), EC 3.1.1.5
   H2O + 2-hexadec-9-enoyl-sn-glycerol 3-phosphate <=> 2 H+ + Glycerol-3-phosphate + hexadecenoate  (cytosol)
   Genes: PAg3_S12_assembly.RAST.CDS.1636 or (PAg3_S12_assembly.RAST.CDS.3600 or PAg3_S12_assembly.RAST.CDS.3600_mRNA)

50. glycerol-3-phosphate dehydrogenase (menaquinone-8) (rxn08557_c0), EC 1.1.99.5
   Glycerol-3-phosphate + Menaquinone 8 => Glycerone-phosphate + Menaquinol 8  (cytosol)
   Genes: PAg3_S12_assembly.RAST.CDS.3458 or PAg3_S12_assembly.RAST.CDS.3458_mRNA

51. fumarate reductase (rxn08527_c0), EC 1.3.99.1
   Fumarate + Menaquinol 8 <=> Succinate + Menaquinone 8  (cytosol)
   Genes: (PAg3_S12_assembly.RAST.CDS.2974 or PAg3_S12_assembly.RAST.CDS.2974_mRNA) and (PAg3_S12_assembly.RAST.CDS.2975 or PAg3_S12_assembly.RAST.CDS.2975_mRNA) and (PAg3_S12_assembly.RAST.CDS.2976 or PAg3_S12_assembly.RAST.CDS.2976_mRNA) and (PAg3_S12_assembly.RAST.CDS.2977 or PAg3_S12_assembly.RAST.CDS.2977_mRNA)

52. protoporphyrinogen oxidase (anaerobic) (rxn09180_c0), EC 1.3.3.4
   3 Fumarate + ProtoporphyrinogenIX <=> 3 Succinate + Protoporphyrin  (cytosol)
   Genes: (PAg3_S12_assembly.RAST.CDS.3574 or PAg3_S12_assembly.RAST.CDS.3574_mRNA) or PAg3_S12_assembly.RAST.CDS.3574

53. fumarate reductase (rxn08528_c0), EC 1.3.99.1
   Fumarate + 2-Demethylmenaquinol 8 <=> Succinate + 2-Demethylmenaquinone 8  (cytosol)
   Genes: (PAg3_S12_assembly.RAST.CDS.2974 or PAg3_S12_assembly.RAST.CDS.2974_mRNA) and (PAg3_S12_assembly.RAST.CDS.2975 or PAg3_S12_assembly.RAST.CDS.2975_mRNA) and (PAg3_S12_assembly.RAST.CDS.2976 or PAg3_S12_assembly.RAST.CDS.2976_mRNA) and (PAg3_S12_assembly.RAST.CDS.2977 or PAg3_S12_assembly.RAST.CDS.2977_mRNA)

54. O-Succinyl-L-homoserine succinate-lyase (adding cysteine) (rxn01816_c0), EC 2.5.1.48
   Succinate + H+ + Cystathionine <=> L-Cysteine + O-Succinyl-L-homoserine  (cytosol)
   Genes: PAg3_S12_assembly.RAST.CDS.4222 or PAg3_S12_assembly.RAST.CDS.4222_mRNA

55. Gly-Cys aminopeptidase (rxn12844_c0), EC 3.4.11.2
   H2O + Gly-Cys <=> Glycine + L-Cysteine  (cytosol)
   Genes: (PAg3_S12_assembly.RAST.CDS.1349 or PAg3_S12_assembly.RAST.CDS.1349_mRNA or PAg3_S12_assembly.RAST.CDS.1526 or PAg3_S12_assembly.RAST.CDS.1526_mRNA) or (PAg3_S12_assembly.RAST.CDS.1082 or PAg3_S12_assembly.RAST.CDS.1082_mRNA) or (PAg3_S12_assembly.RAST.CDS.2083 or PAg3_S12_assembly.RAST.CDS.2083_mRNA) or PAg3_S12_assembly.RAST.CDS.2001 or (PAg3_S12_assembly.RAST.CDS.3880 or PAg3_S12_assembly.RAST.CDS.3880_mRNA) or PAg3_S12_assembly.RAST.CDS.2001

56. aminopeptidase (rxn12637_c0), EC 3.4.13.18
   H2O + gly-asp-L <=> Glycine + L-Aspartate  (cytosol)
   Genes: (PAg3_S12_assembly.RAST.CDS.1349 or PAg3_S12_assembly.RAST.CDS.1349_mRNA or PAg3_S12_assembly.RAST.CDS.1526 or PAg3_S12_assembly.RAST.CDS.1526_mRNA) or (PAg3_S12_assembly.RAST.CDS.1082 or PAg3_S12_assembly.RAST.CDS.1082_mRNA) or (PAg3_S12_assembly.RAST.CDS.2083 or PAg3_S12_assembly.RAST.CDS.2083_mRNA) or PAg3_S12_assembly.RAST.CDS.2001 or (PAg3_S12_assembly.RAST.CDS.3880 or PAg3_S12_assembly.RAST.CDS.3880_mRNA) or PAg3_S12_assembly.RAST.CDS.2001

57. Gly-Phe aminopeptidase (rxn12846_c0), EC 3.4.11.2
   H2O + Gly-Phe <=> Glycine + L-Phenylalanine  (cytosol)
   Genes: (PAg3_S12_assembly.RAST.CDS.1349 or PAg3_S12_assembly.RAST.CDS.1349_mRNA or PAg3_S12_assembly.RAST.CDS.1526 or PAg3_S12_assembly.RAST.CDS.1526_mRNA) or (PAg3_S12_assembly.RAST.CDS.1082 or PAg3_S12_assembly.RAST.CDS.1082_mRNA) or (PAg3_S12_assembly.RAST.CDS.2083 or PAg3_S12_assembly.RAST.CDS.2083_mRNA) or PAg3_S12_assembly.RAST.CDS.2001 or (PAg3_S12_assembly.RAST.CDS.3880 or PAg3_S12_assembly.RAST.CDS.3880_mRNA) or PAg3_S12_assembly.RAST.CDS.2001

58. aminopeptidase (rxn12641_c0), EC 3.4.13.18
   H2O + L-alanylglycine <=> Glycine + L-Alanine  (cytosol)
   Genes: (PAg3_S12_assembly.RAST.CDS.1349 or PAg3_S12_assembly.RAST.CDS.1349_mRNA or PAg3_S12_assembly.RAST.CDS.1526 or PAg3_S12_assembly.RAST.CDS.1526_mRNA) or (PAg3_S12_assembly.RAST.CDS.1082 or PAg3_S12_assembly.RAST.CDS.1082_mRNA) or (PAg3_S12_assembly.RAST.CDS.2083 or PAg3_S12_assembly.RAST.CDS.2083_mRNA) or PAg3_S12_assembly.RAST.CDS.2001 or (PAg3_S12_assembly.RAST.CDS.3880 or PAg3_S12_assembly.RAST.CDS.3880_mRNA) or PAg3_S12_assembly.RAST.CDS.2001

59. Gly-Try aminopeptidase (rxn12847_c0), EC 3.4.11.2
   H2O + Gly-Tyr <=> Glycine + L-Tyrosine  (cytosol)
   Genes: (PAg3_S12_assembly.RAST.CDS.1349 or PAg3_S12_assembly.RAST.CDS.1349_mRNA or PAg3_S12_assembly.RAST.CDS.1526 or PAg3_S12_assembly.RAST.CDS.1526_mRNA) or (PAg3_S12_assembly.RAST.CDS.1082 or PAg3_S12_assembly.RAST.CDS.1082_mRNA) or (PAg3_S12_assembly.RAST.CDS.2083 or PAg3_S12_assembly.RAST.CDS.2083_mRNA) or PAg3_S12_assembly.RAST.CDS.2001 or (PAg3_S12_assembly.RAST.CDS.3880 or PAg3_S12_assembly.RAST.CDS.3880_mRNA) or PAg3_S12_assembly.RAST.CDS.2001

60. aminopeptidase (rxn12646_c0), EC 3.4.13.18
   H2O + Gly-Gln <=> Glycine + L-Glutamine  (cytosol)
   Genes: (PAg3_S12_assembly.RAST.CDS.1349 or PAg3_S12_assembly.RAST.CDS.1349_mRNA or PAg3_S12_assembly.RAST.CDS.1526 or PAg3_S12_assembly.RAST.CDS.1526_mRNA) or (PAg3_S12_assembly.RAST.CDS.1082 or PAg3_S12_assembly.RAST.CDS.1082_mRNA) or (PAg3_S12_assembly.RAST.CDS.2083 or PAg3_S12_assembly.RAST.CDS.2083_mRNA) or PAg3_S12_assembly.RAST.CDS.2001 or (PAg3_S12_assembly.RAST.CDS.3880 or PAg3_S12_assembly.RAST.CDS.3880_mRNA) or PAg3_S12_assembly.RAST.CDS.2001

61. methionyl aminopeptidase (rxn12634_c0)
   H2O + gly-glu-L <=> L-Glutamate + Glycine  (cytosol)
   Genes: (PAg3_S12_assembly.RAST.CDS.1349 or PAg3_S12_assembly.RAST.CDS.1349_mRNA or PAg3_S12_assembly.RAST.CDS.1526 or PAg3_S12_assembly.RAST.CDS.1526_mRNA) or (PAg3_S12_assembly.RAST.CDS.1082 or PAg3_S12_assembly.RAST.CDS.1082_mRNA) or (PAg3_S12_assembly.RAST.CDS.2083 or PAg3_S12_assembly.RAST.CDS.2083_mRNA) or PAg3_S12_assembly.RAST.CDS.2001 or (PAg3_S12_assembly.RAST.CDS.3880 or PAg3_S12_assembly.RAST.CDS.3880_mRNA) or PAg3_S12_assembly.RAST.CDS.2001

62. 10-Formyltetrahydrofolate:L-glutamate ligase (ADP-forming) (rxn01210_c0), EC 6.3.2.12, 6.3.2.17
   ATP + L-Glutamate + 10-Formyltetrahydrofolate => ADP + Phosphate + H+ + 10-Formyl-THF-L-glutamate  (cytosol)
   Genes: PAg3_S12_assembly.RAST.CDS.2396 and PAg3_S12_assembly.RAST.CDS.2396

63. Protein synthesis (B. subtilis) (rxn05296_c0)
   0.388589 L-Glutamate + 27.685 H2O + 35.595 ATP + 0.904338 Glycine + 0.759012 L-Alanine + 0.506271 L-Lysine + 0.356206 L-Aspartate + 0.437557 L-Arginine + 0.388589 L-Glutamine + 0.318295 L-Serine + 0.226677 L-Methionine + 0.0837204 L-Tryptophan + 0.274066 L-Phenylalanine + 0.21404 L-Tyrosine + 0.135058 L-Cysteine + 0.665814 L-Leucine + 0.140587 L-Histidine + 0.326983 L-Proline + 0.356206 L-Asparagine + 0.624744 L-Valine + 0.374372 L-Threonine + 0.428869 L-Isoleucine => Protein + 35.595 ADP + 35.595 Phosphate + 35.595 H+  (cytosol)
   Genes: (PAg3_S12_assembly.RAST.CDS.3559 or PAg3_S12_assembly.RAST.CDS.3559_mRNA) and PAg3_S12_assembly.RAST.CDS.4170 and (PAg3_S12_assembly.RAST.CDS.2938 or PAg3_S12_assembly.RAST.CDS.2938_mRNA) and (PAg3_S12_assembly.RAST.CDS.3689 or PAg3_S12_assembly.RAST.CDS.3689_mRNA) and (PAg3_S12_assembly.RAST.CDS.3551 or PAg3_S12_assembly.RAST.CDS.3551_mRNA) and (PAg3_S12_assembly.RAST.CDS.2505 or PAg3_S12_assembly.RAST.CDS.2505_mRNA) and (PAg3_S12_assembly.RAST.CDS.4416 or PAg3_S12_assembly.RAST.CDS.4416_mRNA) and (PAg3_S12_assembly.RAST.CDS.3539 or PAg3_S12_assembly.RAST.CDS.3539_mRNA) and (PAg3_S12_assembly.RAST.CDS.3534 or PAg3_S12_assembly.RAST.CDS.3534_mRNA) and (PAg3_S12_assembly.RAST.CDS.731 or PAg3_S12_assembly.RAST.CDS.731_mRNA) and (PAg3_S12_assembly.RAST.CDS.3535 or PAg3_S12_assembly.RAST.CDS.3535_mRNA) and (PAg3_S12_assembly.RAST.CDS.2660 or PAg3_S12_assembly.RAST.CDS.2660_mRNA) and (PAg3_S12_assembly.RAST.CDS.3550 or PAg3_S12_assembly.RAST.CDS.3550_mRNA) and (PAg3_S12_assembly.RAST.CDS.3493 or PAg3_S12_assembly.RAST.CDS.3493_mRNA) and (PAg3_S12_assembly.RAST.CDS.3556 or PAg3_S12_assembly.RAST.CDS.3556_mRNA) and (PAg3_S12_assembly.RAST.CDS.727 or PAg3_S12_assembly.RAST.CDS.727_mRNA) and (PAg3_S12_assembly.RAST.CDS.3540 or PAg3_S12_assembly.RAST.CDS.3540_mRNA) and (PAg3_S12_assembly.RAST.CDS.3532 or PAg3_S12_assembly.RAST.CDS.3532_mRNA) and (PAg3_S12_assembly.RAST.CDS.729 or PAg3_S12_assembly.RAST.CDS.729_mRNA) and (PAg3_S12_assembly.RAST.CDS.1219 or PAg3_S12_assembly.RAST.CDS.1219_mRNA) and (PAg3_S12_assembly.RAST.CDS.4569 or PAg3_S12_assembly.RAST.CDS.4569_mRNA) and (PAg3_S12_assembly.RAST.CDS.1369 or PAg3_S12_assembly.RAST.CDS.1369_mRNA) and (PAg3_S12_assembly.RAST.CDS.3547 or PAg3_S12_assembly.RAST.CDS.3547_mRNA) and (PAg3_S12_assembly.RAST.CDS.1217 or PAg3_S12_assembly.RAST.CDS.1217_mRNA) and (PAg3_S12_assembly.RAST.CDS.3543 or PAg3_S12_assembly.RAST.CDS.3543_mRNA) and (PAg3_S12_assembly.RAST.CDS.992 or PAg3_S12_assembly.RAST.CDS.992_mRNA) and (PAg3_S12_assembly.RAST.CDS.3544 or PAg3_S12_assembly.RAST.CDS.3544_mRNA) and (PAg3_S12_assembly.RAST.CDS.4407 or PAg3_S12_assembly.RAST.CDS.4407_mRNA) and (PAg3_S12_assembly.RAST.CDS.2322 or PAg3_S12_assembly.RAST.CDS.2322_mRNA) and PAg3_S12_assembly.RAST.CDS.2936 and (PAg3_S12_assembly.RAST.CDS.1021 or PAg3_S12_assembly.RAST.CDS.1021_mRNA) and (PAg3_S12_assembly.RAST.CDS.3688 or PAg3_S12_assembly.RAST.CDS.3688_mRNA) and (PAg3_S12_assembly.RAST.CDS.634 or PAg3_S12_assembly.RAST.CDS.634_mRNA) and (PAg3_S12_assembly.RAST.CDS.3525 or PAg3_S12_assembly.RAST.CDS.3525_mRNA) and (PAg3_S12_assembly.RAST.CDS.1350 or PAg3_S12_assembly.RAST.CDS.1350_mRNA) and (PAg3_S12_assembly.RAST.CDS.2081 or PAg3_S12_assembly.RAST.CDS.2081_mRNA) and (PAg3_S12_assembly.RAST.CDS.3092 or PAg3_S12_assembly.RAST.CDS.3092_mRNA) and (PAg3_S12_assembly.RAST.CDS.728 or PAg3_S12_assembly.RAST.CDS.728_mRNA) and PAg3_S12_assembly.RAST.CDS.3546 and (PAg3_S12_assembly.RAST.CDS.2826 or PAg3_S12_assembly.RAST.CDS.2826_mRNA) and (PAg3_S12_assembly.RAST.CDS.181 or PAg3_S12_assembly.RAST.CDS.181_mRNA) and (PAg3_S12_assembly.RAST.CDS.3702 or PAg3_S12_assembly.RAST.CDS.3702_mRNA) and (PAg3_S12_assembly.RAST.CDS.4568 or PAg3_S12_assembly.RAST.CDS.4568_mRNA) and (PAg3_S12_assembly.RAST.CDS.993 or PAg3_S12_assembly.RAST.CDS.993_mRNA) and (PAg3_S12_assembly.RAST.CDS.3870 or PAg3_S12_assembly.RAST.CDS.3870_mRNA) and (PAg3_S12_assembly.RAST.CDS.3552 or PAg3_S12_assembly.RAST.CDS.3552_mRNA) and (PAg3_S12_assembly.RAST.CDS.3531 or PAg3_S12_assembly.RAST.CDS.3531_mRNA) and (PAg3_S12_assembly.RAST.CDS.3555 or PAg3_S12_assembly.RAST.CDS.3555_mRNA) and (PAg3_S12_assembly.RAST.CDS.3130 or PAg3_S12_assembly.RAST.CDS.4219) and (PAg3_S12_assembly.RAST.CDS.169 or PAg3_S12_assembly.RAST.CDS.169_mRNA) and (PAg3_S12_assembly.RAST.CDS.3533 or PAg3_S12_assembly.RAST.CDS.3533_mRNA) and (PAg3_S12_assembly.RAST.CDS.4419 or PAg3_S12_assembly.RAST.CDS.4419_mRNA) and (PAg3_S12_assembly.RAST.CDS.3538 or PAg3_S12_assembly.RAST.CDS.3538_mRNA) and (PAg3_S12_assembly.RAST.CDS.3524 or PAg3_S12_assembly.RAST.CDS.3524_mRNA) and (PAg3_S12_assembly.RAST.CDS.3017 or PAg3_S12_assembly.RAST.CDS.3017_mRNA) and (PAg3_S12_assembly.RAST.CDS.2053 or PAg3_S12_assembly.RAST.CDS.2053_mRNA) and (PAg3_S12_assembly.RAST.CDS.726 or PAg3_S12_assembly.RAST.CDS.726_mRNA) and (PAg3_S12_assembly.RAST.CDS.4567 or PAg3_S12_assembly.RAST.CDS.4567_mRNA) and (PAg3_S12_assembly.RAST.CDS.3536 or PAg3_S12_assembly.RAST.CDS.3536_mRNA) and PAg3_S12_assembly.RAST.CDS.3557 and (PAg3_S12_assembly.RAST.CDS.3537 or PAg3_S12_assembly.RAST.CDS.3537_mRNA) and (PAg3_S12_assembly.RAST.CDS.3548 or PAg3_S12_assembly.RAST.CDS.3548_mRNA) and (PAg3_S12_assembly.RAST.CDS.2935 or PAg3_S12_assembly.RAST.CDS.2935_mRNA) and (PAg3_S12_assembly.RAST.CDS.3131 or PAg3_S12_assembly.RAST.CDS.3554) and (PAg3_S12_assembly.RAST.CDS.3565 or PAg3_S12_assembly.RAST.CDS.3565_mRNA) and PAg3_S12_assembly.RAST.CDS.2213 and (PAg3_S12_assembly.RAST.CDS.3549 or PAg3_S12_assembly.RAST.CDS.3549_mRNA) and (PAg3_S12_assembly.RAST.CDS.4570 or PAg3_S12_assembly.RAST.CDS.4570_mRNA) and PAg3_S12_assembly.RAST.CDS.4169 and (PAg3_S12_assembly.RAST.CDS.3541 or PAg3_S12_assembly.RAST.CDS.3541_mRNA) and (PAg3_S12_assembly.RAST.CDS.2463 or PAg3_S12_assembly.RAST.CDS.2463_mRNA) and (PAg3_S12_assembly.RAST.CDS.1022 or PAg3_S12_assembly.RAST.CDS.1022_mRNA) and (PAg3_S12_assembly.RAST.CDS.1037 or PAg3_S12_assembly.RAST.CDS.1037_mRNA) and (PAg3_S12_assembly.RAST.CDS.3545 or PAg3_S12_assembly.RAST.CDS.3545_mRNA) and (PAg3_S12_assembly.RAST.CDS.1080 or PAg3_S12_assembly.RAST.CDS.1080_mRNA)

64. methionyl aminopeptidase (rxn12640_c0)
   H2O + ala-L-glu-L <=> L-Glutamate + L-Alanine  (cytosol)
   Genes: (PAg3_S12_assembly.RAST.CDS.1349 or PAg3_S12_assembly.RAST.CDS.1349_mRNA or PAg3_S12_assembly.RAST.CDS.1526 or PAg3_S12_assembly.RAST.CDS.1526_mRNA) or (PAg3_S12_assembly.RAST.CDS.1082 or PAg3_S12_assembly.RAST.CDS.1082_mRNA) or (PAg3_S12_assembly.RAST.CDS.2083 or PAg3_S12_assembly.RAST.CDS.2083_mRNA) or PAg3_S12_assembly.RAST.CDS.2001 or (PAg3_S12_assembly.RAST.CDS.3880 or PAg3_S12_assembly.RAST.CDS.3880_mRNA) or PAg3_S12_assembly.RAST.CDS.2001

65. gamma glutamyltranspeptidase family protein (rxn02792_c0), EC 2.3.2.2
   L-Glutamate + H+ + L-3-Cyanoalanine => H2O + CO2 + gamma-Glutamyl-3-aminopropiononitrile  (cytosol)
   Genes: PAg3_S12_assembly.RAST.CDS.3283 or PAg3_S12_assembly.RAST.CDS.3430 or PAg3_S12_assembly.RAST.CDS.3669

66. methionyl aminopeptidase (rxn12644_c0)
   H2O + ala-L-Thr-L <=> L-Alanine + L-Threonine  (cytosol)
   Genes: (PAg3_S12_assembly.RAST.CDS.1349 or PAg3_S12_assembly.RAST.CDS.1349_mRNA or PAg3_S12_assembly.RAST.CDS.1526 or PAg3_S12_assembly.RAST.CDS.1526_mRNA) or (PAg3_S12_assembly.RAST.CDS.1082 or PAg3_S12_assembly.RAST.CDS.1082_mRNA) or (PAg3_S12_assembly.RAST.CDS.2083 or PAg3_S12_assembly.RAST.CDS.2083_mRNA) or PAg3_S12_assembly.RAST.CDS.2001 or (PAg3_S12_assembly.RAST.CDS.3880 or PAg3_S12_assembly.RAST.CDS.3880_mRNA) or PAg3_S12_assembly.RAST.CDS.2001

67. aminopeptidase (rxn12639_c0), EC 3.4.13.18
   H2O + Ala-Gln <=> L-Alanine + L-Glutamine  (cytosol)
   Genes: (PAg3_S12_assembly.RAST.CDS.1082 or PAg3_S12_assembly.RAST.CDS.1082_mRNA) or (PAg3_S12_assembly.RAST.CDS.2083 or PAg3_S12_assembly.RAST.CDS.2083_mRNA) or (PAg3_S12_assembly.RAST.CDS.3880 or PAg3_S12_assembly.RAST.CDS.3880_mRNA)

68. aminopeptidase (rxn12633_c0), EC 3.4.13.18
   H2O + ala-L-asp-L <=> L-Alanine + L-Aspartate  (cytosol)
   Genes: (PAg3_S12_assembly.RAST.CDS.1349 or PAg3_S12_assembly.RAST.CDS.1349_mRNA or PAg3_S12_assembly.RAST.CDS.1526 or PAg3_S12_assembly.RAST.CDS.1526_mRNA) or (PAg3_S12_assembly.RAST.CDS.1082 or PAg3_S12_assembly.RAST.CDS.1082_mRNA) or (PAg3_S12_assembly.RAST.CDS.2083 or PAg3_S12_assembly.RAST.CDS.2083_mRNA) or PAg3_S12_assembly.RAST.CDS.2001 or (PAg3_S12_assembly.RAST.CDS.3880 or PAg3_S12_assembly.RAST.CDS.3880_mRNA) or PAg3_S12_assembly.RAST.CDS.2001

69. aminopeptidase (rxn12642_c0), EC 3.4.13.18
   H2O + Ala-His <=> L-Alanine + L-Histidine  (cytosol)
   Genes: (PAg3_S12_assembly.RAST.CDS.1349 or PAg3_S12_assembly.RAST.CDS.1349_mRNA or PAg3_S12_assembly.RAST.CDS.1526 or PAg3_S12_assembly.RAST.CDS.1526_mRNA) or (PAg3_S12_assembly.RAST.CDS.1082 or PAg3_S12_assembly.RAST.CDS.1082_mRNA) or (PAg3_S12_assembly.RAST.CDS.2083 or PAg3_S12_assembly.RAST.CDS.2083_mRNA) or PAg3_S12_assembly.RAST.CDS.2001 or (PAg3_S12_assembly.RAST.CDS.3880 or PAg3_S12_assembly.RAST.CDS.3880_mRNA) or PAg3_S12_assembly.RAST.CDS.2001